# De Novo Triacylglycerol Biosynthesis TG(10:0/i-13:0/a-25:0) (SMP0158855)

Organism: Bos taurus
Category: Metabolite Pathway / Metabolic
Propagated by homology from SMP0032107

## Reactions among these elements
1. Dihydroxyacetone phosphate + NADH => Glycerol 3-phosphate + NAD; catalyst: Glycerol-3-phosphate dehydrogenase [NAD(+)], cytoplasmic (GPD1)
2. Decanoyl-CoA + Glycerol 3-phosphate => Coenzyme A + LysoPA(10:0/0:0); catalyst: Glycerol-3-phosphate acyltransferase (GNPAT), glycerol-3-phosphate acyltransferase
3. LysoPA(10:0/0:0) + Isotridecanoyl-CoA => Coenzyme A + PA(10:0/i-13:0); catalyst: 1-Acyl-sn-glycerol-3-phosphate acyltransferase (AGPAT1)
4. PA(10:0/i-13:0) + Water => DG(10:0/i-13:0/0:0) + Phosphate; catalyst: Phosphatidate phosphatase
5. DG(10:0/i-13:0/0:0) + Anteisopentacosanoyl-CoA => TG(10:0/i-13:0/a-25:0) + Coenzyme A; catalyst: Diacylglycerol O-acyltransferase

## Proteins
Glycerol-3-phosphate dehydrogenase [NAD(+)], cytoplasmic (GPD1, Q5EA88)

## Metabolites
Anteisopentacosanoyl-CoA; Coenzyme A; Decanoyl-CoA; DG(10:0/i-13:0/0:0); Dihydroxyacetone phosphate; Glycerol 3-phosphate; Hydrogen Ion; Isotridecanoyl-CoA; LysoPA(10:0/0:0); NAD; NADH; PA(10:0/i-13:0); Phosphate; TG(10:0/i-13:0/a-25:0); Water

## Description
A triglyceride (TG, triacylglycerol, TAG, or triacylglyceride) is an ester derived from glycerol and three fatty acids. Triglycerides are the main constituents of body fat in humans and other animals, as well as vegetable fat. They are also present in the blood to enable the bidirectional transference of adipose fat and blood glucose from the liver, and are a major component of human skin oils. (Wikipedia) De novo biosynthesis of triglycerides is also known as the phosphatidic acid pathway, and it is mainly associated with the liver and adipose tissue. All membrane-localized enzymes are coloured dark green in the image. First, dihydroxyacetone phosphate (or glycerone phosphate) from glycolysis is used by the cytosolic enzyme glycerol-3-phosphate dehydrogenase [NAD(+)] to synthesize sn-glycerol 3-phosphate. Second, the mitochondrial outer membrane enzyme glycerol-3-phosphate acyltransferase esterifies an acyl-group to the sn-1 position of sn-glycerol 3-phosphate to form 1-acyl-sn-glycerol 3-phosphate (lysophosphatidic acid or LPA). The next three steps are localized to the endoplasmic reticulum membrane. The enzyme 1-acyl-sn-glycerol-3-phosphate acyltransferase converts LPA into phosphatidic acid (1,2-diacyl-sn-glycerol 3-phosphate) by esterifying an acyl-group to the sn-2 position of the glycerol backbone. Next, magnesium-dependent phosphatidate phosphatase catalyzes the conversion of phosphatidic acid into diacylglycerol. Last, the enzyme diacylglycerol O-acyltransferase synthesizes triacylglycerol from diacylglycerol and a fatty acyl-CoA.

## References
PMID 16305752, PMID 16276094, PMID 11860120, PMID 19393038, PMID 11827942, PMID 12077321